Folate biosynthesis - Helicobacter pylori HUP-B14
KEGG pathway hcn00790
Organism: Helicobacter pylori HUP-B14 (Prokaryotes > Bacteria > Campylobacterota > Helicobacter)
Derived from the reference map by orthology, which does not show that the pathway is active here.
Class: Metabolism > Metabolism of cofactors and vitamins

## PreQ1 biosynthesis, GTP => 7-Aminomethyl-7-deazaguanine (module M00988, complete in this genome)
Step 1: GTP => Formamidopyrimidine nucleoside triphosphate. GTP + H2O <=> Formamidopyrimidine nucleoside triphosphate (R00428, EC 3.5.4.16). Catalysed by GTP cyclohydrolase IA: folE (HPB14_04515); GTP cyclohydrolase I: HPB14_04670.
Step 2: Formamidopyrimidine nucleoside triphosphate => 2,5-Diaminopyrimidine nucleoside triphosphate. Formamidopyrimidine nucleoside triphosphate + H2O <=> 2,5-Diaminopyrimidine nucleoside triphosphate + Formate (R05046, EC 3.5.4.16). Catalysed by GTP cyclohydrolase IA: folE; GTP cyclohydrolase I: HPB14_04670.
Step 3: 2,5-Diaminopyrimidine nucleoside triphosphate <=> 2,5-Diamino-6-(5'-triphosphoryl-3',4'-trihydroxy-2'-oxopentyl)-amino-4-oxopyrimidine (R05048, EC 3.5.4.16). Catalysed by GTP cyclohydrolase IA: folE; GTP cyclohydrolase I: HPB14_04670.
Step 4: 2,5-Diamino-6-(5'-triphosphoryl-3',4'-trihydroxy-2'-oxopentyl)-amino-4-oxopyrimidine => 7,8-Dihydroneopterin 3'-triphosphate. 7,8-Dihydroneopterin 3'-triphosphate + H2O <=> 2,5-Diamino-6-(5'-triphosphoryl-3',4'-trihydroxy-2'-oxopentyl)-amino-4-oxopyrimidine (R04639, EC 3.5.4.16). Catalysed by GTP cyclohydrolase IA: folE; GTP cyclohydrolase I: HPB14_04670.
Step 5: 7,8-Dihydroneopterin 3'-triphosphate => 6-Carboxy-5,6,7,8-tetrahydropterin. 7,8-Dihydroneopterin 3'-triphosphate + H2O <=> 6-Carboxy-5,6,7,8-tetrahydropterin + Acetaldehyde + Triphosphate (R09959, EC 4.1.2.50). Catalysed by 6-pyruvoyltetrahydropterin/6-carboxytetrahydropterin synthase: HPB14_04535.
Step 6: 6-Carboxy-5,6,7,8-tetrahydropterin => 7-Carboxy-7-carbaguanine. 6-Carboxy-5,6,7,8-tetrahydropterin <=> 7-Carboxy-7-carbaguanine + Ammonia (R10002, EC 4.3.99.3). Catalysed by 7-carboxy-7-deazaguanine synthase: HPB14_04540.
Step 7: 7-Carboxy-7-carbaguanine => 7-Cyano-7-carbaguanine. 2 ATP + Ammonia + 7-Carboxy-7-carbaguanine <=> 2 AMP + 2 Diphosphate + 7-Cyano-7-carbaguanine (R09978, EC 6.3.4.20). Catalysed by 7-cyano-7-deazaguanine synthase: HPB14_03480.
Step 8: 7-Cyano-7-carbaguanine => 7-Aminomethyl-7-carbaguanine. 7-Aminomethyl-7-carbaguanine + 2 NADP+ <=> 7-Cyano-7-carbaguanine + 2 NADPH + 2 H+ (R07605, EC 1.7.1.13). Catalysed by 7-cyano-7-deazaguanine reductase: HPB14_06755.

## Molybdenum cofactor biosynthesis, GTP => molybdenum cofactor (module M00880, complete in this genome)
Step 1: GTP => (8S)-3',8-Cyclo-7,8-dihydroguanosine 5'-triphosphate. GTP + S-Adenosyl-L-methionine + Reduced acceptor <=> (8S)-3',8-Cyclo-7,8-dihydroguanosine 5'-triphosphate + 5'-Deoxyadenosine + L-Methionine + Acceptor (R09394, EC 4.1.99.22). Catalysed by GTP 3',8-cyclase: moaA (HPB14_02825).
Step 2: (8S)-3',8-Cyclo-7,8-dihydroguanosine 5'-triphosphate => Precursor Z. (8S)-3',8-Cyclo-7,8-dihydroguanosine 5'-triphosphate + H2O <=> Precursor Z + Diphosphate (R11372, EC 4.6.1.17). Catalysed by cyclic pyranopterin monophosphate synthase: moaC (HPB14_02680).
Step 3: Precursor Z => Molybdopterin. Precursor Z + 2 Thiocarboxy-[sulfur-carrier protein] <=> Molybdopterin + 2 Sulfur-carrier protein (R09395, EC 2.8.1.12). Catalysed by molybdopterin synthase catalytic subunit: HPB14_02670.
Step 4: Molybdopterin => Adenylated molybdopterin. ATP + Molybdopterin <=> Diphosphate + Adenylated molybdopterin (R09726, EC 2.7.7.75). Catalysed by molybdopterin adenylyltransferase: mogA (HPB14_02675).
Step 5: Adenylated molybdopterin => Molybdoenzyme molybdenum cofactor. Adenylated molybdopterin + Molybdate <=> Molybdoenzyme molybdenum cofactor + AMP + H2O (R09735, EC 2.10.1.1). Catalysed by molybdopterin molybdotransferase: HPB14_00825.

## Tetrahydrofolate biosynthesis, GTP => THF (module M00126, partly present)
Step 1: GTP => Formamidopyrimidine nucleoside triphosphate. Reaction R00428 (folE, HPB14_04670), as in step 1 of module M00988.
Step 2: Formamidopyrimidine nucleoside triphosphate => 2,5-Diaminopyrimidine nucleoside triphosphate. Reaction R05046 (folE, HPB14_04670), as in step 2 of module M00988.
Step 3: 2,5-Diaminopyrimidine nucleoside triphosphate => 2,5-Diamino-6-(5'-triphosphoryl-3',4'-trihydroxy-2'-oxopentyl)-amino-4-oxopyrimidine. Reaction R05048 (folE, HPB14_04670), as in step 3 of module M00988.
Step 4: 2,5-Diamino-6-(5'-triphosphoryl-3',4'-trihydroxy-2'-oxopentyl)-amino-4-oxopyrimidine => 7,8-Dihydroneopterin 3'-triphosphate. Reaction R04639 (folE, HPB14_04670), as in step 4 of module M00988.
Step 5: 7,8-Dihydroneopterin 3'-triphosphate => Dihydroneopterin phosphate. Reaction R04638. No gene is listed for this step.
Step 6: Dihydroneopterin phosphate => 7,8-Dihydroneopterin. Reaction R04621. No gene is listed for this step.
Step 7: 7,8-Dihydroneopterin => 6-(Hydroxymethyl)-7,8-dihydropterin. 7,8-Dihydroneopterin <=> Glycolaldehyde + 6-(Hydroxymethyl)-7,8-dihydropterin (R03504, EC 4.1.2.25). Catalysed by 7,8-dihydroneopterin aldolase/epimerase/oxygenase: HPB14_07270.
Step 8: 6-(Hydroxymethyl)-7,8-dihydropterin => 6-Hydroxymethyl-7,8-dihydropterin diphosphate. ATP + 6-(Hydroxymethyl)-7,8-dihydropterin <=> AMP + 6-Hydroxymethyl-7,8-dihydropterin diphosphate (R03503, EC 2.7.6.3). Catalysed by 2-amino-4-hydroxy-6-hydroxymethyldihydropteridine diphosphokinase: HPB14_02010.
Step 9: From the product of step 7: 6-(Hydroxymethyl)-7,8-dihydropterin => Dihydropteroate. 6-(Hydroxymethyl)-7,8-dihydropterin + 4-Aminobenzoate <=> Dihydropteroate + H2O (R03066, EC 2.5.1.15). Catalysed by dihydropteroate synthase: HPB14_05845.
Step 10: From the product of step 8: 6-Hydroxymethyl-7,8-dihydropterin diphosphate => Dihydropteroate. 6-Hydroxymethyl-7,8-dihydropterin diphosphate + 4-Aminobenzoate <=> Diphosphate + Dihydropteroate (R03067, EC 2.5.1.15). Catalysed by dihydropteroate synthase: HPB14_05845.
Step 11: Dihydropteroate => Dihydrofolate. ATP + Dihydropteroate + L-Glutamate <=> ADP + Orthophosphate + Dihydrofolate (R02237, EC 6.3.2.12, 6.3.2.17). Catalysed by dihydrofolate synthase / folylpolyglutamate synthase: HPB14_07525.
Step 12: Dihydrofolate <=> Tetrahydrofolate. Reaction R00936 or R00939. No gene is listed for this step.

## Further reactions
  GTP => 2,5-Diamino-6-(5-phospho-D-ribosylamino)pyrimidin-4(3H)-one. GTP + 4 H2O <=> Formate + 2,5-Diamino-6-(5-phospho-D-ribosylamino)pyrimidin-4(3H)-one + 2 Orthophosphate (R00425, EC 3.5.4.25). Catalysed by GTP cyclohydrolase II: ribA (HPB14_02660); 3,4-dihydroxy 2-butanone 4-phosphate synthase / GTP cyclohydrolase II: HPB14_02650.
  7,8-Dihydroneopterin 3'-triphosphate => 6-Pyruvoyltetrahydropterin. 7,8-Dihydroneopterin 3'-triphosphate <=> 6-Pyruvoyltetrahydropterin + Triphosphate (R04286, EC 4.2.3.12). Catalysed by 6-pyruvoyltetrahydropterin/6-carboxytetrahydropterin synthase: HPB14_04535.
  7,8-Dihydroneopterin => 7,8-Dihydroxanthopterin. 7,8-Dihydroneopterin + Oxygen <=> 7,8-Dihydroxanthopterin + Formate + Glycolaldehyde (R11037, EC 1.13.11.81). Catalysed by 7,8-dihydroneopterin aldolase/epimerase/oxygenase: HPB14_07270.
  7,8-Dihydroneopterin <=> 7,8-Dihydromonapterin (R11073, EC 5.1.99.8). Catalysed by 7,8-dihydroneopterin aldolase/epimerase/oxygenase: HPB14_07270.
  Tetrahydrofolate <=> THF-L-glutamate. ATP + Tetrahydrofolate + L-Glutamate <=> ADP + Orthophosphate + THF-L-glutamate (R00942, EC 6.3.2.17). Catalysed by dihydrofolate synthase / folylpolyglutamate synthase: HPB14_07525.
  Molybdoenzyme molybdenum cofactor => Guanylyl molybdenum cofactor. Molybdoenzyme molybdenum cofactor + GTP <=> Guanylyl molybdenum cofactor + Diphosphate (R11581, EC 2.7.7.77). Catalysed by molybdenum cofactor guanylyltransferase: HPB14_02820.
  Chorismate => 4-Amino-4-deoxychorismate. Chorismate + L-Glutamine <=> 4-Amino-4-deoxychorismate + L-Glutamate (R01716, EC 2.6.1.85). Catalysed by para-aminobenzoate synthetase / 4-amino-4-deoxychorismate lyase: HPB14_01450.
  4-Amino-4-deoxychorismate => 4-Aminobenzoate. 4-Amino-4-deoxychorismate <=> 4-Aminobenzoate + Pyruvate (R05553, EC 4.1.3.38). Catalysed by para-aminobenzoate synthetase / 4-amino-4-deoxychorismate lyase: HPB14_01450.
  THF-polyglutamate <=> THF-polyglutamate. ATP + THF-polyglutamate(n) + L-Glutamate <=> ADP + Orthophosphate + THF-polyglutamate(n+1) (R04241, EC 6.3.2.17). Catalysed by dihydrofolate synthase / folylpolyglutamate synthase: HPB14_07525.

## Modules complete in this genome
  Molybdenum cofactor biosynthesis, GTP => molybdenum cofactor (M00880)
  PreQ1 biosynthesis, GTP => 7-Aminomethyl-7-deazaguanine (M00988)
